A KEGG organism pathway
Organism: Escherichia coli K-12 BW2952 (Prokaryotes > Bacteria > Enterobacteria > Escherichia)
Derived from the reference map by orthology, which does not show that the pathway is active here.

Reactions
- L-Aspartate => L-Asparagine. ATP + L-Aspartate + Ammonia <=> AMP + Diphosphate + L-Asparagine (R00483, EC 6.3.1.1). Catalysed by aspartate--ammonia ligase: asnA (BWG_3435).
- L-Asparagine => L-Aspartate. L-Asparagine + H2O <=> L-Aspartate + Ammonia (R00485, EC 3.5.1.1). Catalysed by L-asparaginase: ansA (BWG_1580), ansB (BWG_2679); L-asparaginase / beta-aspartyl-peptidase: iaaA (BWG_0681).
- 3-Cyano-L-alanine => gamma-Glutamyl-beta-cyanoalanine. 3-Cyano-L-alanine + L-Glutamate <=> gamma-Glutamyl-beta-cyanoalanine + H2O (R03970, EC 2.3.2.2). Catalysed by gamma-glutamyltranspeptidase / glutathione hydrolase: ggt (BWG_3138).
- 3-Aminopropiononitrile => gamma-Glutamyl-beta-aminopropiononitrile. 3-Aminopropiononitrile + L-Glutamate <=> gamma-Glutamyl-beta-aminopropiononitrile + H2O (R03971, EC 2.3.2.2). Catalysed by gamma-glutamyltranspeptidase / glutathione hydrolase: ggt.
- Dhurrin => (S)-4-Hydroxymandelonitrile. Dhurrin + H2O <=> (S)-4-Hydroxymandelonitrile + beta-D-Glucose (R10035, EC 3.2.1.21). Catalysed by beta-glucosidase: bglX (BWG_1916).
- Glycine <=> L-Serine. 5,10-Methylenetetrahydrofolate + Glycine + H2O <=> Tetrahydrofolate + L-Serine (R00945, EC 2.1.2.1). Catalysed by glycine hydroxymethyltransferase: glyA (BWG_2315).
- Prunasin => Mandelonitrile. Prunasin + H2O <=> Mandelonitrile + D-Glucose (R02558, EC 3.2.1.21). Catalysed by beta-glucosidase: bglX.
- Amygdalin => Prunasin. Prunasin + D-Glucose <=> Amygdalin + H2O (R02985, EC 3.2.1.21). Catalysed by beta-glucosidase: bglX.
- Lotaustralin => (2R)-2-Hydroxy-2-methylbutanenitrile. Lotaustralin + H2O <=> (2R)-2-Hydroxy-2-methylbutanenitrile + beta-D-Glucose (R10039, EC 3.2.1.21). Catalysed by beta-glucosidase: bglX.
- Linamarin => Acetone cyanohydrin. Linamarin + H2O <=> Acetone cyanohydrin + beta-D-Glucose (R10040, EC 3.2.1.21). Catalysed by beta-glucosidase: bglX.

The pathway described above: Cyanoamino acid metabolism - Escherichia coli K-12 BW2952
KEGG pathway ebw00460
Class: Metabolism > Metabolism of other amino acids
